One subsystem of LPL_RA3 (Devlin-Moyer/macaw), a genome-scale metabolic model of Lactiplantibacillus plantarum WCFS1: 6 reactions and 4 genes.

reaction | equation | compartment | EC | gene rule | PMID
UDP-N-acetylmuramoyl-L-alanyl-D-glutamyl-L-lysine:alanyl-D-alanine ligase (ADP-forming) | ATP + D-Alanyl-D-alanine + UDP-N-acetylmuramoyl-L-alanyl-gamma-D-glutamyl-L-lysine <=> ADP + Orthophosphate + UDPMurNAc(oyl-L-Ala-D-gamma-Glu-L-Lys-D-Ala-D-Ala) | system | 6.3.2.10 | lp_0518 | -
UDPMurAc(oyl-L-Ala-D-gamma-Glu-L-Lys-D-Ala-D-Ala):undecaprenyl-phosphate phospho-N-acetylmuramoyl-pentapeptide-transferase | UDPMurNAc(oyl-L-Ala-D-gamma-Glu-L-Lys-D-Ala-D-Ala) + di-trans,poly-cis-Undecaprenyl phosphate <=> UMP + MurAc(oyl-L-Ala-D-gamma-Glu-L-Lys-D-Ala-D-Ala)-diphospho-undecaprenol | system | 2.7.8.13 | lp_2199 | -
UDP-N-acetyl-D-glucosamine:N-acetyl-alpha-D-muramyl(oyl-L-Ala-gamma-D-Glu-L-Lys-D-Ala-D-Ala)-diphosphoundecaprenol 4-beta-N-acetylglucosaminlytransferase | UDP-N-acetyl-alpha-D-glucosamine + MurAc(oyl-L-Ala-D-gamma-Glu-L-Lys-D-Ala-D-Ala)-diphospho-undecaprenol <=> UDP + Undecaprenyl-diphospho-N-acetylmuramoyl-(N-acetylglucosamine)-L-alanyl-gamma-D-glutamyl-L-lysyl-D-alanyl-D-alanine | system | 2.4.1.227 | lp_2196 | -
undecaprenyl-diphosphate phosphohydrolase | H2O + di-trans,poly-cis-Undecaprenyl diphosphate => Orthophosphate + di-trans,poly-cis-Undecaprenyl phosphate | system | 3.6.1.27 | lp_3407 | -
UDP-N-acetylmuramoyl-L-alanyl-gamma-D-glutamyl-meso-2,6-diaminopimeloyl-D-alanyl-D-alanine:undecaprenyl-phosphate phospho-N-acetylmuramoyl-pentapeptide-transferase | UDP-N-acetylmuramoyl-L-alanyl-D-glutamyl-6-carboxy-L-lysyl-D-alanyl-D-alanine + di-trans,poly-cis-Undecaprenyl phosphate => UMP + Undecaprenyl-diphospho-N-acetylmuramoyl-L-alanyl-D-glutamyl-meso-2,6-diaminopimeloyl-D-alanyl-D-alanine | system | 2.7.8.13 | lp_2199 | -
UDP-N-acetyl-D-glucosamine:undecaprenyl-diphospho-N-acetylmuramoyl-L-alanyl-gamma-D-glutamyl-meso-2,6-diaminopimeloyl-D-alanyl-D-alanine 4-beta-N-acetylglucosaminlytransferase | UDP-N-acetyl-alpha-D-glucosamine + Undecaprenyl-diphospho-N-acetylmuramoyl-L-alanyl-D-glutamyl-meso-2,6-diaminopimeloyl-D-alanyl-D-alanine => UDP + Undecaprenyl-diphospho-N-acetylmuramoyl-(N-acetylglucosamine)-L-alanyl-D-glutamyl-meso-2,6-diaminopimeloyl-D-alanyl-D-alanine | system | 2.4.1.227 | lp_2196 | -

Genes: lp_0518, lp_2196, lp_3407, lp_2199

Subsystem: Peptidoglycan biosynthesis